# Arginine biosynthesis - Bacillus velezensis AS43.3
KEGG pathway bamp00220
Organism: Bacillus velezensis AS43.3 (Prokaryotes > Bacteria > Bacilli > Bacillus)
Genes are placed on KEGG's reference pathway by orthology. The organism may not use every step.
Class: Metabolism > Amino acid metabolism

## Ornithine biosynthesis, glutamate => ornithine (module M00028, complete in this genome)
1) L-Glutamate => N-Acetyl-L-glutamate. Acetyl-CoA + L-Glutamate <=> CoA + N-Acetyl-L-glutamate (R00259, EC 2.3.1.1). Catalysed by glutamate N-acetyltransferase / amino-acid N-acetyltransferase: argJ (B938_05430).
2) N-Acetyl-L-glutamate => N-Acetyl-L-glutamate 5-phosphate. ATP + N-Acetyl-L-glutamate <=> ADP + N-Acetyl-L-glutamate 5-phosphate (R02649, EC 2.7.2.8). Catalysed by acetylglutamate kinase: B938_05435.
3) N-Acetyl-L-glutamate 5-phosphate => N-Acetyl-L-glutamate 5-semialdehyde. N-Acetyl-L-glutamate 5-semialdehyde + Orthophosphate + NADP+ <=> N-Acetyl-L-glutamate 5-phosphate + NADPH + H+ (R03443, EC 1.2.1.38). Catalysed by N-acetyl-gamma-glutamyl-phosphate reductase: argC (B938_05425).
4) N-Acetyl-L-glutamate 5-semialdehyde => N-Acetylornithine. N-Acetylornithine + 2-Oxoglutarate <=> N-Acetyl-L-glutamate 5-semialdehyde + L-Glutamate (R02283, EC 2.6.1.11). Catalysed by acetylornithine/N-succinyldiaminopimelate aminotransferase: argD (B938_05440).
5) N-Acetylornithine => L-Ornithine. N-Acetylornithine + H2O <=> Acetate + L-Ornithine (R00669, EC 3.5.1.16). Catalysed by acetylornithine deacetylase: B938_10125. Alternatively: N-Acetylornithine + L-Glutamate <=> L-Ornithine + N-Acetyl-L-glutamate (R02282, EC 2.3.1.35). Catalysed by glutamate N-acetyltransferase / amino-acid N-acetyltransferase: argJ.

## Arginine biosynthesis, ornithine => arginine (module M00844, complete in this genome)
1) Carbamoyl phosphate + L-Ornithine => L-Citrulline. Carbamoyl phosphate + L-Ornithine <=> Orthophosphate + L-Citrulline (R01398, EC 2.1.3.3). Catalysed by ornithine carbamoyltransferase: B938_05455.
2) L-Citrulline + L-Aspartate => N-(L-Arginino)succinate. ATP + L-Citrulline + L-Aspartate <=> AMP + Diphosphate + N-(L-Arginino)succinate (R01954, EC 6.3.4.5). Catalysed by argininosuccinate synthase: B938_13655.
3) N-(L-Arginino)succinate => L-Arginine + Fumarate. N-(L-Arginino)succinate <=> Fumarate + L-Arginine (R01086, EC 4.3.2.1). Catalysed by argininosuccinate lyase: B938_13650.

## Ornithine-ammonia cycle (module M00978, partly present)
1) Ammonia => L-Glutamine. ATP + L-Glutamate + Ammonia <=> ADP + Orthophosphate + L-Glutamine (R00253, EC 6.3.1.2). Catalysed by glutamine synthetase: B938_08960.
2) L-Glutamine => Carbamoyl phosphate. 2 ATP + L-Glutamine + HCO3- + H2O <=> 2 ADP + Orthophosphate + L-Glutamate + Carbamoyl phosphate (R00575, EC 6.3.5.5). Catalysed by carbamoyl-phosphate synthase large subunit: carB (B938_05450), carB (B938_07965); carbamoyl-phosphate synthase small subunit: B938_05445, B938_07960.
3) Carbamoyl phosphate => L-Citrulline. Reaction R01398 (B938_05455), as in step 1 of module M00844.
4) L-Citrulline => N-(L-Arginino)succinate. Reaction R01954 (B938_13655), as in step 2 of module M00844.
5) N-(L-Arginino)succinate => L-Arginine. Reaction R01086 (B938_13650), as in step 3 of module M00844.
6) L-Arginine => CO2 + Ammonia. Reaction R13308. No gene is listed for this step.

## Further reactions
* N-Acetyl-L-citrulline => L-Citrulline. N-Acetyl-L-citrulline + H2O <=> Acetate + L-Citrulline (R09107, EC 3.5.1.16). Catalysed by acetylornithine deacetylase: B938_10125.
* L-Arginine => L-Ornithine + Urea. L-Arginine + H2O <=> L-Ornithine + Urea (R00551, EC 3.5.3.1). Catalysed by arginase: B938_19090.
* L-Glutamate <=> Ammonia. L-Glutamate + NAD+ + H2O <=> 2-Oxoglutarate + Ammonia + NADH + H+ (R00243, EC 1.4.1.2). Catalysed by glutamate dehydrogenase: B938_10910, B938_17955.
* L-Arginine <=> L-Citrulline. 2 L-Arginine + 3 Reduced flavodoxin + 4 Oxygen <=> 2 L-Citrulline + 2 Nitric oxide + 3 Oxidized flavodoxin + 4 H2O (R11711, EC 1.14.14.47). Catalysed by nitric-oxide synthase, bacterial: B938_03755.
* L-Glutamine => Ammonia. L-Glutamine + H2O <=> L-Glutamate + Ammonia (R00256, EC 3.5.1.2, 6.3.5.5). Catalysed by glutaminase: B938_01150, B938_07630; carbamoyl-phosphate synthase large subunit: carB; carbamoyl-phosphate synthase small subunit: B938_05445, B938_07960; phosphoribosylformylglycinamidine synthase subunit PurQ / glutaminase: B938_03185.
* Urea => Ammonia + HCO3-. Urea + 2 H2O <=> HCO3- + 2 Ammonia (R13420, EC 3.5.1.5). Catalysed by urease subunit alpha: ureC (B938_17350); urease subunit beta: B938_17355; urease subunit gamma: ureA (B938_17360).
* 2-Oxoglutarate => L-Glutamate. L-Aspartate + 2-Oxoglutarate <=> Oxaloacetate + L-Glutamate (R00355, EC 2.6.1.1). Catalysed by aspartate aminotransferase: B938_10605; aspartate aminotransferase: B938_04690.

## Modules complete in this genome
* Ornithine biosynthesis, glutamate => ornithine (M00028)
* Arginine biosynthesis, ornithine => arginine (M00844)
